. (ModelSEED/MicrobiomeNotebooks): Peptidoglycan biosynthesis
Organism: Bacteroides eggerthii DSM 20697
7 reactions and 6 genes.
The model file names no subsystems; reactions are grouped by the subsystem or pathway that their identifiers have in BiGG, VMH, KEGG or MetaCyc, so a group may be only a fragment of its pathway.

1. UDP-N-acetylmuramoyl-L-alanyl-D-glutamyl-L-lysine:alanyl-D-alanine (rxn03141_c0), EC 6.3.2.10
   ATP + Ala-Ala + UDP-N-acetylmuramoyl-L-alanyl-gamma-D-glutamyl-L-lysine -> ADP + Phosphate + H+ + UDPMurAc(oyl-L-Ala-D-gamma-Glu-L-Lys-D-Ala-D-Ala)  (cytosol)
   Genes: LKAJBD_04115 or LKAJBD_06140

2. UDPMurAc(oyl-L-Ala-D-gamma-Glu-L-Lys-D-Ala-D-Ala):undecaprenyl-phosphate phospho-N-acetylmuramoyl-pentapeptide-transferase (rxn03903_c0), EC 2.7.8.13
   Undecaprenylphosphate + UDPMurAc(oyl-L-Ala-D-gamma-Glu-L-Lys-D-Ala-D-Ala) <-> UMP + MurAc(oyl-L-Ala-D-gamma-Glu-L-Lys-D-Ala-D-Ala)-diphospho- undecaprenol  (cytosol)
   Genes: LKAJBD_03705

3. UDP-N-acetylmuramoyl-L-alanyl-gamma-D-glutamyl-meso-2,6-diaminopimeloyl-D-alanyl-D-alanine:undecaprenyl-phosphate phospho-N-acetylmuramoyl-pentapeptide-transferase (rxn03904_c0), EC 2.7.8.13
   Undecaprenylphosphate + UDP-N-acetylmuramoyl-L-alanyl-D-glutamyl-6-carboxy-L-lysyl-D-alanyl- D-alanine <-> UMP + Undecaprenyl-diphospho-N-acetylmuramoyl-L-alanyl-D-glutamyl-meso-2-6-diaminopimeloyl-D-alanyl-D-alanine  (cytosol)
   Genes: LKAJBD_03705

4. UDP-N-acetyl-D-glucosamine:undecaprenyl-diphospho-N-acetylmuramoyl-L-alanyl-gamma-D-glutamyl-meso-2,6-diaminopimeloyl-D-alanyl-D-alanine 4-beta-N-acetylglucosaminlytransferase (rxn03408_c0), EC 2.4.1.227
   UDP-N-acetylglucosamine + Undecaprenyl-diphospho-N-acetylmuramoyl-L-alanyl-D-glutamyl-meso-2-6-diaminopimeloyl-D-alanyl-D-alanine <-> UDP + Undecaprenyl-diphospho-N-acetylmuramoyl--N-acetylglucosamine-L-ala-D-glu-meso-2-6-diaminopimeloyl-D-ala-D-ala  (cytosol)
   Genes: LKAJBD_03690

5. UDP-N-acetyl-D-glucosamine:N-acetyl-alpha-D-muramyl(oyl-L-Ala-gamma-D-Glu-L-Lys-D-Ala-D-Ala)-diphosphoundecaprenol 4-beta-N-acetylglucosaminlytransferase (rxn03933_c0), EC 2.4.1.227
   UDP-N-acetylglucosamine + MurAc(oyl-L-Ala-D-gamma-Glu-L-Lys-D-Ala-D-Ala)-diphospho- undecaprenol <-> UDP + Undecaprenyl-diphospho-N-acetylmuramoyl-(N-acetylglucosamine)-L-alanyl-gamma-D-glutamyl-L-lysyl-D-alanyl-D-alanine  (cytosol)
   Genes: LKAJBD_03690

6. Undecaprenyl-diphospho-N-acetylmuramoyl-(N-acetylglucosamine)-L-alanyl-gamma-D-glutamyl-L-lysyl-D-alanyl-D-alanine:ammonia ligase (ADP-forming) (rxn03407_c0), EC 6.3.5.-
   ATP + NH3 + Undecaprenyl-diphospho-N-acetylmuramoyl-(N-acetylglucosamine)-L-alanyl-gamma-D-glutamyl-L-lysyl-D-alanyl-D-alanine -> ADP + Phosphate + H+ + Undecaprenyl-diphospho-N-acetylmuramoyl-(N-acetylglucosamine)-L-alanyl-D-isoglutaminyl-L-lysyl-D-alanyl-D-alanine  (cytosol)
   Genes: LKAJBD_15690

7. Undecaprenyl-diphosphate phosphohydrolase (rxn03901_c0), EC 3.6.1.27
   H2O + Bactoprenyl diphosphate -> Phosphate + 2 H+ + Undecaprenylphosphate  (cytosol)
   Genes: LKAJBD_02905

Genes: LKAJBD_03690, LKAJBD_03705, LKAJBD_15690, LKAJBD_04115, LKAJBD_06140, LKAJBD_02905